KBase model GCF_000190435.1: Transport
Organism: Sphaerochaeta globosa str. Buddy
52 reactions and 56 genes.
The model file names no subsystems; reactions are grouped by the subsystem or pathway that their identifiers have in BiGG, VMH, KEGG or MetaCyc, so a group may be only a fragment of its pathway.

- H+ [extracellular space] + Fumarate [extracellular space] <-> H+ [cytosol] + Fumarate [cytosol]. Transport of dicarboxylates, extracellular (EC 2.A.56.-.-), encoded by SPIBUDDY_RS12765 and SPIBUDDY_RS00460 and SPIBUDDY_RS02415 and SPIBUDDY_RS02410 and SPIBUDDY_RS13645 and SPIBUDDY_RS06180 and SPIBUDDY_RS08185 and SPIBUDDY_RS08395 and SPIBUDDY_RS00270 and SPIBUDDY_RS00970.
- Succinate [extracellular space] + H+ [extracellular space] <-> Succinate [cytosol] + H+ [cytosol]. Transport of succinate, extracellular (EC 2.A.56.-.-), encoded by SPIBUDDY_RS12765 and SPIBUDDY_RS08185 and SPIBUDDY_RS00460 and SPIBUDDY_RS00970 and SPIBUDDY_RS02415 and SPIBUDDY_RS13645 and SPIBUDDY_RS06180 and SPIBUDDY_RS08395 and SPIBUDDY_RS00270 and SPIBUDDY_RS02410.
- H2O [cytosol] + ATP [cytosol] + L-methionine R-oxide [extracellular space] -> ADP [cytosol] + Phosphate [cytosol] + H+ [cytosol] + L-methionine R-oxide [cytosol]. L-methionine R-oxide transport via ABC system, encoded by SPIBUDDY_RS14525 and SPIBUDDY_RS14520.
- H2O [cytosol] + ATP [cytosol] + Pb [cytosol] -> ADP [cytosol] + Phosphate [cytosol] + H+ [cytosol] + Pb [extracellular space]. Lead (Pb+2) ABC transporter, encoded by SPIBUDDY_RS04960 and SPIBUDDY_RS06280.
- H2O [cytosol] + ATP [cytosol] + L-alanylglycine [extracellular space] -> ADP [cytosol] + Phosphate [cytosol] + H+ [cytosol] + L-alanylglycine [cytosol]. oligopeptide-transporting ATPase (EC 3.6.3.23, 3.A.1.5.-), encoded by (SPIBUDDY_RS10840 and SPIBUDDY_RS11195 and SPIBUDDY_RS12700) or SPIBUDDY_RS11185 or (SPIBUDDY_RS10835 and SPIBUDDY_RS11190 and SPIBUDDY_RS12705) or SPIBUDDY_RS12720 or (SPIBUDDY_RS11205 and SPIBUDDY_RS03830 and SPIBUDDY_RS10845).
- H2O [cytosol] + ATP [cytosol] + ala-L-Thr-L [extracellular space] -> ADP [cytosol] + Phosphate [cytosol] + H+ [cytosol] + ala-L-Thr-L [cytosol]. Dipeptide transport via ABC system (ala-thr) (EC 3.A.1.5.-), encoded by (SPIBUDDY_RS10840 and SPIBUDDY_RS11195 and SPIBUDDY_RS12700) or SPIBUDDY_RS11185 or (SPIBUDDY_RS12705 and SPIBUDDY_RS10835 and SPIBUDDY_RS11190) or SPIBUDDY_RS12720 or (SPIBUDDY_RS11205 and SPIBUDDY_RS03830 and SPIBUDDY_RS10845).
- H2O [cytosol] + ATP [cytosol] + ala-L-glu-L [extracellular space] -> ADP [cytosol] + Phosphate [cytosol] + H+ [cytosol] + ala-L-glu-L [cytosol]. Dipeptide transport via ABC system (ala-glu) (EC 3.A.1.5.-), encoded by (SPIBUDDY_RS10840 and SPIBUDDY_RS11195 and SPIBUDDY_RS12700) or SPIBUDDY_RS11185 or (SPIBUDDY_RS11190 and SPIBUDDY_RS10835 and SPIBUDDY_RS12705) or SPIBUDDY_RS12720 or (SPIBUDDY_RS11205 and SPIBUDDY_RS03830 and SPIBUDDY_RS10845).
- Phosphoenolpyruvate [cytosol] + Salicin [extracellular space] <-> Pyruvate [cytosol] + Salicin-6P [cytosol]. salicin transport via PEP:Pyr PTS, encoded by SPIBUDDY_RS14240.
- H2O [cytosol] + ATP [cytosol] + LACT [extracellular space] -> ADP [cytosol] + Phosphate [cytosol] + H+ [cytosol] + LACT [cytosol]. ATP phosphohydrolase (disaccharide-importing) (EC 3.6.3.18), encoded by SPIBUDDY_RS01785.
- H+ [extracellular space] + chromate [cytosol] <-> H+ [cytosol] + chromate [extracellular space]. chromate transport out via proton antiport (EC 2.A.51.-.-), encoded by SPIBUDDY_RS07510 and SPIBUDDY_RS02235 and SPIBUDDY_RS07515 and SPIBUDDY_RS02240.
- H2O [cytosol] + ATP [cytosol] + Cys-Gly [extracellular space] -> ADP [cytosol] + Phosphate [cytosol] + H+ [cytosol] + Cys-Gly [cytosol]. oligopeptide-transporting ATPase (EC 3.6.3.23, 3.A.1.5.-), encoded by (SPIBUDDY_RS10840 and SPIBUDDY_RS11195 and SPIBUDDY_RS12700) or SPIBUDDY_RS11185 or (SPIBUDDY_RS12705 and SPIBUDDY_RS10835 and SPIBUDDY_RS11190) or SPIBUDDY_RS12720 or (SPIBUDDY_RS11205 and SPIBUDDY_RS03830 and SPIBUDDY_RS10845).
- NH3 [extracellular space] <-> NH3 [cytosol]. Ammonia transport via diffusion, encoded by SPIBUDDY_RS05555.
- H2O [cytosol] + ATP [cytosol] + hexanesulfonate [extracellular space] -> ADP [cytosol] + Phosphate [cytosol] + H+ [cytosol] + hexanesulfonate [cytosol]. hexanesulfonate transport via ABC system, encoded by SPIBUDDY_RS02870 and SPIBUDDY_RS09905.
- H2O [cytosol] + ATP [cytosol] + Gly-Met [extracellular space] -> ADP [cytosol] + Phosphate [cytosol] + H+ [cytosol] + Gly-Met [cytosol]. oligopeptide-transporting ATPase (EC 3.6.3.23, 3.A.1.5.-), encoded by (SPIBUDDY_RS10840 and SPIBUDDY_RS11195 and SPIBUDDY_RS12700) or SPIBUDDY_RS11185 or (SPIBUDDY_RS10835 and SPIBUDDY_RS11190 and SPIBUDDY_RS12705) or SPIBUDDY_RS12720 or (SPIBUDDY_RS11205 and SPIBUDDY_RS03830 and SPIBUDDY_RS10845).
- H2O [cytosol] + ATP [cytosol] + Choline sulfate [extracellular space] -> ADP [cytosol] + Phosphate [cytosol] + H+ [cytosol] + Choline sulfate [cytosol]. Choline ABC transport, encoded by SPIBUDDY_RS03235.
- H2O [cytosol] + ATP [cytosol] + ala-L-asp-L [extracellular space] -> ADP [cytosol] + Phosphate [cytosol] + H+ [cytosol] + ala-L-asp-L [cytosol]. oligopeptide-transporting ATPase (EC 3.6.3.23, 3.A.1.5.-), encoded by (SPIBUDDY_RS10840 and SPIBUDDY_RS11195 and SPIBUDDY_RS12700) or SPIBUDDY_RS11185 or (SPIBUDDY_RS11190 and SPIBUDDY_RS10835 and SPIBUDDY_RS12705) or SPIBUDDY_RS12720 or (SPIBUDDY_RS11205 and SPIBUDDY_RS03830 and SPIBUDDY_RS10845).
- H2O [cytosol] + ATP [cytosol] + Gly-Phe [extracellular space] -> ADP [cytosol] + Phosphate [cytosol] + H+ [cytosol] + Gly-Phe [cytosol]. Gly-Phe ABC transporters (EC 3.A.1.5.-), encoded by (SPIBUDDY_RS10840 and SPIBUDDY_RS11195 and SPIBUDDY_RS12700) or SPIBUDDY_RS11185 or (SPIBUDDY_RS10835 and SPIBUDDY_RS11190 and SPIBUDDY_RS12705) or SPIBUDDY_RS12720 or (SPIBUDDY_RS11205 and SPIBUDDY_RS03830 and SPIBUDDY_RS10845).
- H2O [cytosol] + ATP [cytosol] + Butyro-betaine [extracellular space] -> ADP [cytosol] + Phosphate [cytosol] + H+ [cytosol] + Butyro-betaine [cytosol]. Butyro-betaine ABC transport, encoded by SPIBUDDY_RS03240.
- H2O [cytosol] + ATP [cytosol] + Gly-Cys [extracellular space] -> ADP [cytosol] + Phosphate [cytosol] + H+ [cytosol] + Gly-Cys [cytosol]. Gly-Cys ABC transporters (EC 3.A.1.5.-), encoded by (SPIBUDDY_RS10840 and SPIBUDDY_RS11195 and SPIBUDDY_RS12700) or SPIBUDDY_RS11185 or (SPIBUDDY_RS10835 and SPIBUDDY_RS11190 and SPIBUDDY_RS12705) or SPIBUDDY_RS12720 or (SPIBUDDY_RS11205 and SPIBUDDY_RS03830 and SPIBUDDY_RS10845).
- H2O [cytosol] + ATP [cytosol] + Gly-Gln [extracellular space] -> ADP [cytosol] + Phosphate [cytosol] + H+ [cytosol] + Gly-Gln [cytosol]. oligopeptide-transporting ATPase (EC 3.6.3.23, 3.A.1.5.-), encoded by (SPIBUDDY_RS10840 and SPIBUDDY_RS11195 and SPIBUDDY_RS12700) or SPIBUDDY_RS11185 or (SPIBUDDY_RS11190 and SPIBUDDY_RS10835 and SPIBUDDY_RS12705) or SPIBUDDY_RS12720 or (SPIBUDDY_RS11205 and SPIBUDDY_RS03830 and SPIBUDDY_RS10845).
- H2O [cytosol] + ATP [cytosol] + Vitamin B12r [extracellular space] -> ADP [cytosol] + Phosphate [cytosol] + H+ [cytosol] + Vitamin B12r [cytosol]. ATP phosphohydrolase (vitamin B12-importing) (EC 3.6.3.33), encoded by SPIBUDDY_RS07530 and SPIBUDDY_RS09175.
- H2O [cytosol] + ATP [cytosol] + Thyminose [extracellular space] -> ADP [cytosol] + Phosphate [cytosol] + H+ [cytosol] + Thyminose [cytosol]. monosaccharide-transporting ATPase (EC 3.6.3.17), encoded by SPIBUDDY_RS11265 and SPIBUDDY_RS01675 and SPIBUDDY_RS02760 and SPIBUDDY_RS05135 and SPIBUDDY_RS14195 and SPIBUDDY_RS10210 and SPIBUDDY_RS01670 and SPIBUDDY_RS12645 and SPIBUDDY_RS12240 and SPIBUDDY_RS05140.
- H2O [cytosol] + ATP [cytosol] + Gly-Tyr [extracellular space] -> ADP [cytosol] + Phosphate [cytosol] + H+ [cytosol] + Gly-Tyr [cytosol]. Gly-Try ABC transporters (EC 3.A.1.5.-), encoded by (SPIBUDDY_RS10840 and SPIBUDDY_RS11195 and SPIBUDDY_RS12700) or SPIBUDDY_RS11185 or (SPIBUDDY_RS12705 and SPIBUDDY_RS10835 and SPIBUDDY_RS11190) or SPIBUDDY_RS12720 or (SPIBUDDY_RS11205 and SPIBUDDY_RS03830 and SPIBUDDY_RS10845).
- H+ [cytosol] + Na+ [extracellular space] <-> H+ [extracellular space] + Na+ [cytosol]. Proton sodium antiport, encoded by SPIBUDDY_RS04370 or SPIBUDDY_RS04370.
- Co2+ [cytosol] <-> Co2+ [extracellular space]. cobalt transport in/out via permease (no H+), encoded by SPIBUDDY_RS00230.
- H2O [cytosol] + ATP [cytosol] + ARSENOBETAINE [extracellular space] -> ADP [cytosol] + Phosphate [cytosol] + H+ [cytosol] + ARSENOBETAINE [cytosol]. arsenobetaine transport in via ABC system, encoded by SPIBUDDY_RS03240.
- H2O [cytosol] + ATP [cytosol] + L-Methionine S-oxide [extracellular space] -> ADP [cytosol] + Phosphate [cytosol] + H+ [cytosol] + L-Methionine S-oxide [cytosol]. L-methionine S-oxide transport via ABC system, encoded by SPIBUDDY_RS14525 and SPIBUDDY_RS14520.
- H2O [cytosol] + ATP [cytosol] + Ala-Leu [extracellular space] -> ADP [cytosol] + Phosphate [cytosol] + H+ [cytosol] + Ala-Leu [cytosol]. oligopeptide-transporting ATPase (EC 3.6.3.23, 3.A.1.5.-), encoded by (SPIBUDDY_RS10840 and SPIBUDDY_RS11195 and SPIBUDDY_RS12700) or SPIBUDDY_RS11185 or (SPIBUDDY_RS10835 and SPIBUDDY_RS11190 and SPIBUDDY_RS12705) or SPIBUDDY_RS12720 or (SPIBUDDY_RS11205 and SPIBUDDY_RS03830 and SPIBUDDY_RS10845).
- H2O [cytosol] + ATP [cytosol] + L-Cysteate [extracellular space] -> ADP [cytosol] + Phosphate [cytosol] + H+ [cytosol] + L-Cysteate [cytosol]. cysteate transport via ABC system, encoded by SPIBUDDY_RS02870 and SPIBUDDY_RS09905.
- H2O [cytosol] + ATP [cytosol] + gly-asp-L [extracellular space] -> ADP [cytosol] + Phosphate [cytosol] + H+ [cytosol] + gly-asp-L [cytosol]. oligopeptide-transporting ATPase (EC 3.6.3.23), encoded by (SPIBUDDY_RS10840 and SPIBUDDY_RS11195 and SPIBUDDY_RS12700) or SPIBUDDY_RS11185 or (SPIBUDDY_RS10835 and SPIBUDDY_RS11190 and SPIBUDDY_RS12705) or SPIBUDDY_RS12720 or (SPIBUDDY_RS11205 and SPIBUDDY_RS03830 and SPIBUDDY_RS10845).
- H2O [cytosol] + ATP [cytosol] + MOPS [extracellular space] -> ADP [cytosol] + Phosphate [cytosol] + H+ [cytosol] + MOPS [cytosol]. MOPS transport via ABC system, encoded by SPIBUDDY_RS09905 and SPIBUDDY_RS02870.
- H+ [extracellular space] + HYXN [extracellular space] <-> H+ [cytosol] + HYXN [cytosol]. Hypoxanthine ion-coupled transport, encoded by SPIBUDDY_RS09190.
- H2O [cytosol] + ATP [cytosol] + gly-pro-L [extracellular space] -> ADP [cytosol] + Phosphate [cytosol] + H+ [cytosol] + gly-pro-L [cytosol]. Dipeptide transport via ABC system (gly-pro-L) (EC 3.A.1.5.-), encoded by (SPIBUDDY_RS10840 and SPIBUDDY_RS11195 and SPIBUDDY_RS12700) or SPIBUDDY_RS11185 or (SPIBUDDY_RS12705 and SPIBUDDY_RS10835 and SPIBUDDY_RS11190) or SPIBUDDY_RS12720 or (SPIBUDDY_RS11205 and SPIBUDDY_RS03830 and SPIBUDDY_RS10845).
- Sulfate [extracellular space] + H+ [extracellular space] <-> Sulfate [cytosol] + H+ [cytosol]. sulfate transport in via proton symport (EC 2.A.53.-.-), encoded by SPIBUDDY_RS02510.
- H2O [cytosol] + ATP [cytosol] + D-Ribose [cytosol] -> ADP [cytosol] + Phosphate [cytosol] + H+ [cytosol] + D-Ribose [extracellular space]. D-ribose transport out via ABC system (EC 3.A.1.2.-), encoded by SPIBUDDY_RS11265 and SPIBUDDY_RS01675 and SPIBUDDY_RS02760 and SPIBUDDY_RS05135 and SPIBUDDY_RS14195 and SPIBUDDY_RS10210 and SPIBUDDY_RS01670 and SPIBUDDY_RS12645 and SPIBUDDY_RS12240 and SPIBUDDY_RS05140.
- H2O [cytosol] + ATP [cytosol] + Gly-Leu [extracellular space] -> ADP [cytosol] + Phosphate [cytosol] + H+ [cytosol] + Gly-Leu [cytosol]. Gly-Leu ABC transporters (EC 3.A.1.5.-), encoded by (SPIBUDDY_RS10840 and SPIBUDDY_RS11195 and SPIBUDDY_RS12700) or SPIBUDDY_RS11185 or (SPIBUDDY_RS12705 and SPIBUDDY_RS10835 and SPIBUDDY_RS11190) or SPIBUDDY_RS12720 or (SPIBUDDY_RS11205 and SPIBUDDY_RS03830 and SPIBUDDY_RS10845).
- H2O [cytosol] + ATP [cytosol] + BIOT [extracellular space] -> ADP [cytosol] + Phosphate [cytosol] + H+ [cytosol] + BIOT [cytosol]. Biotin ABC transporter, encoded by SPIBUDDY_RS10080.
- O2 [extracellular space] <-> O2 [cytosol]. O2 transport via diffusion, no gene assigned.
- H2O [cytosol] + ATP [cytosol] + Vitamin B12 [extracellular space] -> ADP [cytosol] + Phosphate [cytosol] + H+ [cytosol] + Vitamin B12 [cytosol]. Vitamin ABC transport, encoded by SPIBUDDY_RS07530 and SPIBUDDY_RS09175.
- H2O [cytosol] + ATP [cytosol] + gly-glu-L [extracellular space] -> ADP [cytosol] + Phosphate [cytosol] + H+ [cytosol] + gly-glu-L [cytosol]. Dipeptide transport via ABC system (gly-glu), encoded by (SPIBUDDY_RS10840 and SPIBUDDY_RS11195 and SPIBUDDY_RS12700) or SPIBUDDY_RS11185 or (SPIBUDDY_RS12705 and SPIBUDDY_RS10835 and SPIBUDDY_RS11190) or SPIBUDDY_RS12720 or (SPIBUDDY_RS11205 and SPIBUDDY_RS03830 and SPIBUDDY_RS10845).
- H2O [cytosol] + ATP [cytosol] + Ala-Gln [extracellular space] -> ADP [cytosol] + Phosphate [cytosol] + H+ [cytosol] + Ala-Gln [cytosol]. oligopeptide-transporting ATPase (EC 3.6.3.23, 3.A.1.5.-), encoded by (SPIBUDDY_RS10840 and SPIBUDDY_RS11195 and SPIBUDDY_RS12700) or SPIBUDDY_RS11185 or (SPIBUDDY_RS12705 and SPIBUDDY_RS10835 and SPIBUDDY_RS11190) or SPIBUDDY_RS12720 or (SPIBUDDY_RS11205 and SPIBUDDY_RS03830 and SPIBUDDY_RS10845).
- H+ [extracellular space] + Uracil [extracellular space] <-> H+ [cytosol] + Uracil [cytosol]. Uracil permease (EC 2.A.40.-.-), encoded by SPIBUDDY_RS13125 and SPIBUDDY_RS13730.
- H2O [cytosol] + ATP [cytosol] + met-L-ala-L [extracellular space] -> ADP [cytosol] + Phosphate [cytosol] + H+ [cytosol] + met-L-ala-L [cytosol]. Dipeptide transport via ABC system (met-ala) (EC 3.A.1.5.-), encoded by (SPIBUDDY_RS10840 and SPIBUDDY_RS11195 and SPIBUDDY_RS12700) or SPIBUDDY_RS11185 or (SPIBUDDY_RS11190 and SPIBUDDY_RS10835 and SPIBUDDY_RS12705) or SPIBUDDY_RS12720 or (SPIBUDDY_RS11205 and SPIBUDDY_RS03830 and SPIBUDDY_RS10845).
- H2O [cytosol] + ATP [cytosol] + gly-asn-L [extracellular space] -> ADP [cytosol] + Phosphate [cytosol] + H+ [cytosol] + gly-asn-L [cytosol]. Dipeptide transport via ABC system (gly-asn) (EC 3.A.1.5.-), encoded by (SPIBUDDY_RS10840 and SPIBUDDY_RS11195 and SPIBUDDY_RS12700) or SPIBUDDY_RS11185 or (SPIBUDDY_RS12705 and SPIBUDDY_RS10835 and SPIBUDDY_RS11190) or SPIBUDDY_RS12720 or (SPIBUDDY_RS11205 and SPIBUDDY_RS03830 and SPIBUDDY_RS10845).
- H2O [cytosol] + ATP [cytosol] + Ala-His [extracellular space] -> ADP [cytosol] + Phosphate [cytosol] + H+ [cytosol] + Ala-His [cytosol]. oligopeptide-transporting ATPase (EC 3.6.3.23, 3.A.1.5.-), encoded by (SPIBUDDY_RS10840 and SPIBUDDY_RS11195 and SPIBUDDY_RS12700) or SPIBUDDY_RS11185 or (SPIBUDDY_RS11190 and SPIBUDDY_RS10835 and SPIBUDDY_RS12705) or SPIBUDDY_RS12720 or (SPIBUDDY_RS11205 and SPIBUDDY_RS03830 and SPIBUDDY_RS10845).
- CO2 [extracellular space] <-> CO2 [cytosol]. CO2 transporter via diffusion, no gene assigned.
- Zn2+ [extracellular space] + H+ [cytosol] + K+ [cytosol] -> Zn2+ [cytosol] + H+ [extracellular space] + K+ [extracellular space]. ZN2t4, no gene assigned.
- Cl- [extracellular space] -> Cl- [cytosol]. chlorideion transport out via diffusion, no gene assigned.
- H2O [cytosol] + ATP [cytosol] + Cu2+ [extracellular space] -> ADP [cytosol] + Phosphate [cytosol] + Cu2+ [cytosol] + H+ [cytosol]. Copper transport via ABC system, encoded by SPIBUDDY_RS04960 and SPIBUDDY_RS06280 and SPIBUDDY_RS12990.
- H2O [cytosol] + ATP [cytosol] + Cu2+ [cytosol] -> ADP [cytosol] + Phosphate [cytosol] + Cu2+ [extracellular space] + H+ [cytosol]. Copper-transporting ATPase (EC 3.6.3.-, 3.6.3.4, 3.A.3.-.-), encoded by SPIBUDDY_RS04960 and SPIBUDDY_RS06280 and SPIBUDDY_RS12990.
- H2O [cytosol] + ATP [cytosol] + Mg [extracellular space] -> ADP [cytosol] + Phosphate [cytosol] + H+ [cytosol] + Mg [cytosol]. Mg2+-importing ATPase (EC 3.6.3.2, 7.2.2.m), no gene assigned.
- Mg [cytosol] <-> Mg [extracellular space]. magnesium transport in/out via permease (no H+) (EC 1.A.35.-.-), encoded by SPIBUDDY_RS00230.